A KEGG organism pathway
Organism: Legionella pneumophila subsp. pneumophila Lorraine (serogroup 1) (Prokaryotes > Bacteria > other Gammaproteobacteria > Legionella)
The steps and any description are KEGG's general ones. This genome's genes are matched to them by orthology.

## Reactions
4-Hydroxy-2-oxopentanoate => Pyruvate + Acetaldehyde. Acetaldehyde + Pyruvate <=> 4-Hydroxy-2-oxopentanoate (R00750, EC 4.1.3.39). Catalysed by 4-hydroxy 2-oxovalerate aldolase: LPO_2962.
Phenol => 4-Hydroxybenzoate. 4-Hydroxybenzoate <=> Phenol + CO2 (R01238, EC 4.1.1.61). Catalysed by flavin prenyltransferase: ubiX (LPO_3188).
1-Hydroxymethylnaphthalene => 1-Naphthaldehyde. 1-Hydroxymethylnaphthalene + NAD+ <=> 1-Naphthaldehyde + NADH + H+ (R06917, EC 1.1.1.1). Catalysed by alcohol dehydrogenase, propanol-preferring: LPO_2683.
(2-Naphthyl)methanol => 2-Naphthaldehyde. (2-Naphthyl)methanol + NAD+ <=> 2-Naphthaldehyde + NADH + H+ (R06927, EC 1.1.1.1). Catalysed by alcohol dehydrogenase, propanol-preferring: LPO_2683.

Name of this pathway: Degradation of aromatic compounds - Legionella pneumophila subsp. pneumophila Lorraine (serogroup 1)
KEGG pathway lpo01220
Class: Pathway map
